EMBL GEMs Rhodovulum sulfidophilum AB26: Glycine, serine, alanine, and threonine metabolism
Organism: Rhodovulum sulfidophilum AB26
3 reactions and 3 genes.
The model file names no subsystems; reactions are grouped by the subsystem or pathway that their identifiers have in BiGG, VMH, KEGG or MetaCyc, so a group may be only a fragment of its pathway.

- L-Homoserine + NAD+ <-> L-Aspartate 4-semialdehyde + H+ + NADH in the cytosol. HSDx (EC 1.1.1.3), encoded by WP_075784947.1.
- L-Allo-threonine -> Acetaldehyde + Glycine in the cytosol. L-allo-Threonine Aldolase (EC 4.1.2.5), encoded by WP_075786622.1 or WP_075787013.1.
- L-Threonine -> Acetaldehyde + Glycine in the cytosol. Threonine aldolase (EC 4.1.2.5), encoded by WP_075786622.1 or WP_075787013.1.